Cecum.out.p_ctg.gfa.seq.fa.len.circular.fa.085 (ParkinsonLab/ChickenGIT_modeling): hypotaurine degradation
Organism: an organism or community that the file does not name
23 reactions and 3 genes.

reaction | equation | compartment | EC | gene rule | PMID
rxn00196_c0: 2,5-dioxopentanoate:NADP+ 5-oxidoreductase | H2O + NADP + 2,5-Dioxopentanoate <=> 2 H+ + NADPH + 2-Oxoglutarate | cytosol | 1.2.1.26 | Cecum_out_p_ctg_gfa_seq_fa_len_circular__917485_916121 | -
rxn00506_c0: Acetaldehyde:NAD+ oxidoreductase | H2O + NAD + Acetaldehyde => 2 H+ + NADH + Acetate | cytosol | 1.2.1.3, 1.1.1.70 | Cecum_out_p_ctg_gfa_seq_fa_len_circular__917479_916061 | -
rxn00653_c0: 3-aminopropanal:NAD+ oxidoreductase | 2 H+ + NADH + beta-Alanine <=> H2O + NAD + 3-Aminopropanal | cytosol | 1.2.1.19, 1.5.1.35 | Cecum_out_p_ctg_gfa_seq_fa_len_circular__917470_916046 | -
rxn01286_c0: D-Glyceraldehyde:NAD+ oxidoreductase | H2O + NAD + D-Glyceraldehyde => 2 H+ + NADH + Glycerate | cytosol | 1.2.1.3, 1.1.1.70 | Cecum_out_p_ctg_gfa_seq_fa_len_circular__917479_916061 | -
rxn01459_c0: 4-Aminobutyraldehyde:NAD+ oxidoreductase | H2O + NADP + 4-Aminobutanal => 2 H+ + NADPH + GABA | cytosol | 1.2.1.3, 1.1.1.70 | Cecum_out_p_ctg_gfa_seq_fa_len_circular__917479_916061 | -
rxn01851_c0: 4-aminobutanal:NAD+ 1-oxidoreductase | H2O + NAD + 4-Aminobutanal => 2 H+ + NADH + GABA | cytosol | 1.2.1.19, 1.5.1.35 | Cecum_out_p_ctg_gfa_seq_fa_len_circular__917470_916046 | -
rxn01937_c0: Indole-3-acetaldehyde:NAD+ oxidoreductase | H2O + NAD + Indoleacetaldehyde <=> 2 H+ + NADH + Indoleacetate | cytosol | 1.2.1.3, 1.1.1.70 | Cecum_out_p_ctg_gfa_seq_fa_len_circular__917479_916061 | -
rxn02106_c0: 2-Propyn-1-al:NAD+ oxidoreductase | H2O + NAD + 2-Propyn-1-al <=> 2 H+ + NADH + Propynoate | cytosol | 1.2.1.3, 1.1.1.70 | Cecum_out_p_ctg_gfa_seq_fa_len_circular__917479_916061 | -
rxn02122_c0: D-Glucuronolactone:NAD+ oxidoreductase | 2 H2O + NAD + Glucurone => 3 H+ + NADH + D-Glucarate | cytosol | 1.2.1.3, 1.1.1.70 | Cecum_out_p_ctg_gfa_seq_fa_len_circular__917479_916061 | -
rxn02350_c0: 4-Trimethylammoniobutanal:NAD+ 1-oxidoreductase | H2O + NAD + 4-Trimethylammoniobutanal <=> 2 H+ + NADH + gamma-butyrobetaine | cytosol | 1.2.1.3, 1.1.1.70 | Cecum_out_p_ctg_gfa_seq_fa_len_circular__917479_916061 | -
rxn02364_c0: 3,4-Dihydroxyphenylacetaldehyde:NAD+ oxidoreductase | H2O + NAD + Protocatechuatealdehyde <=> 2 H+ + NADH + Homoprotocatechuate | cytosol | 1.2.1.29 | Cecum_out_p_ctg_gfa_seq_fa_len_circular__917479_916061 | -
rxn02729_c0: (S)-Methylmalonate semialdehyde:NAD+ oxidoreductase | H2O + NAD + 3-Oxo-2-methylpropanoate <=> 2 H+ + NADH + Methylmalonate | cytosol | 1.2.1.3, 1.1.1.70 | Cecum_out_p_ctg_gfa_seq_fa_len_circular__917479_916061 | -
rxn02853_c0: Imidazole acetaldehyde:NAD+ oxidoreductase | H2O + NAD + Imidazole acetaldehyde <=> 2 H+ + NADH + 4-Imidazoleacetate | cytosol | 1.2.1.3, 1.1.1.70 | Cecum_out_p_ctg_gfa_seq_fa_len_circular__917479_916061 | -
rxn03106_c0: 3alpha,7alpha-Dihydroxy-5beta-cholestan-26-al:NAD+ oxidoreductase | H2O + NAD + 3alpha,7alpha-Dihydroxy-5beta-cholestan-26-al <=> 2 H+ + NADH + 3alpha,7alpha-Dihydroxy-5beta-cholestanate | cytosol | 1.2.1.3, 1.1.1.70 | Cecum_out_p_ctg_gfa_seq_fa_len_circular__917479_916061 | -
rxn03335_c0: 3,4-Dihydroxymandelaldehyde:NAD+ oxidoreductase | H2O + NAD + 3,4-Dihydroxymandelaldehyde <=> 2 H+ + NADH + Dihydroxymandelic acid | cytosol | 1.2.1.3, 1.1.1.70 | Cecum_out_p_ctg_gfa_seq_fa_len_circular__917479_916061 | -
rxn03343_c0: 3-Methoxy-4-hydroxyphenylglycolaldehyde:NAD+ oxidoreductase | H2O + NAD + 3-Methoxy-4-hydroxyphenylglycolaldehyde <=> 2 H+ + NADH + Vanillylmandelic acid | cytosol | 1.2.1.3, 1.1.1.70 | Cecum_out_p_ctg_gfa_seq_fa_len_circular__917479_916061 | -
rxn03354_c0: 5-Hydroxyindoleacetaldehyde:NAD+ oxidoreductase | H2O + NAD + 5-Hydroxyindoleacetaldehyde <=> 2 H+ + NADH + 5-Hydroxyindoleacetate | cytosol | 1.2.1.3, 1.1.1.70 | Cecum_out_p_ctg_gfa_seq_fa_len_circular__917479_916061 | -
rxn03423_c0: N4-Acetylaminobutanal:NAD+ oxidoreductase | H2O + NAD + N4-Acetylaminobutanal <=> 2 H+ + NADH + 4-Acetamidobutanoate | cytosol | 1.2.1.3, 1.1.1.70 | Cecum_out_p_ctg_gfa_seq_fa_len_circular__917479_916061 | -
rxn03598_c0: Chloroacetaldehyde:NAD+ oxidoreductase | H2O + NAD + 2-Chloroethanal <=> 2 H+ + NADH + Chloroacetic acid | cytosol | 1.2.1.3, 1.1.1.70 | Cecum_out_p_ctg_gfa_seq_fa_len_circular__917479_916061 | -
rxn04234_c0: Aldehyde:NAD+ oxidoreductase | H2O + NAD + Perillaldehyde <=> 2 H+ + NADH + Perillic acid | cytosol | 1.2.1.3, 1.1.1.70 | Cecum_out_p_ctg_gfa_seq_fa_len_circular__917479_916061 | -
rxn09975_c0: 1-octanal dehydrogenase (NAD+) | H2O + NAD + octanal <=> 2 H+ + NADH + octanoate | cytosol | 1.2.1.3, 1.1.1.70 | Cecum_out_p_ctg_gfa_seq_fa_len_circular__917479_916061 | -
rxn19124_c0: fatty aldehyde dehydrogenase | H2O + NAD + 1-Octanal <=> 2 H+ + NADH + octanoate | cytosol | 1.2.1.3, 1.1.1.70 | Cecum_out_p_ctg_gfa_seq_fa_len_circular__917479_916061 | -
rxn33160_c0: 3-Butyn-1-al:NAD+ oxidoreductase | H2O + NAD + 3-Butyn-1-al <=> 2 H+ + NADH + 3-Butynoate | cytosol | 1.2.1.3, 1.1.1.70 | Cecum_out_p_ctg_gfa_seq_fa_len_circular__917479_916061 | -

Genes: Cecum_out_p_ctg_gfa_seq_fa_len_circular__917485_916121, Cecum_out_p_ctg_gfa_seq_fa_len_circular__917479_916061, Cecum_out_p_ctg_gfa_seq_fa_len_circular__917470_916046